incomplete reductive TCA cycle in an organism that the file does not name
Subsystem of halo_metacycmodel_60 (Halo-GEM), a genome-scale metabolic model of an organism that the file does not name. It holds 5 reactions and 10 genes.

1. fumarase;fumarate hydratase;fumarase C;fumarase A;fumarase B, EC 4.2.1.2
   (S)-malate ⇌ fumarate + H2O  (system)
   Genes: g3660 or g3905

2. fumarate reductase, EC 1.3.5.4
   fumarate + MQH2 ⇌ Menaquinones + succinate  (system)
   Genes: g0134 or g0135 or g0136 or g0137

3. succinyl-CoA synthetase (ADP-forming);succinate-CoA ligase;Succinyl-CoA ligase;succinyl-CoA ligase, EC 6.2.1.5
   ATP + CoA + succinate ⇌ ADP + phosphate + succinyl-CoA  (system)
   Genes: g3034 or g3035

4. pyruvate carboxylase, EC 6.4.1.1
   ATP + hydrogencarbonate + pyruvate → ADP + oxaloacetate + H+ + phosphate  (system)
   Genes: g2704

5. malate dehydrogenase;malate dehydrogenase (NAD-linked);malate dehydrogenase (NAD), EC 1.1.1.37
   (S)-malate + NAD+ ⇌ NADH + oxaloacetate + H+  (system)
   Genes: g0610

Genes: g3660, g3905, g0134, g0135, g0136, g0137, g2704, g3034, g3035, g0610